Pathway: Biosynthesis of cofactors - Lysinibacillus sp. PLM2 (part 1 of 2)
KEGG pathway lyp01240
Organism: Lysinibacillus sp. PLM2 (Prokaryotes > Bacteria > Bacilli > Lysinibacillus)
Genes are placed on KEGG's reference pathway by orthology. The organism may not use every step.
Class: Pathway map

Riboflavin biosynthesis, plants and bacteria, GTP => riboflavin/FMN/FAD (module M00125, complete in this genome):
Step 1: GTP => 2,5-Diamino-6-(5-phospho-D-ribosylamino)pyrimidin-4(3H)-one. GTP + 4 H2O <=> Formate + 2,5-Diamino-6-(5-phospho-D-ribosylamino)pyrimidin-4(3H)-one + 2 Orthophosphate (R00425, EC 3.5.4.25). Catalysed by GTP cyclohydrolase II: MTP04_21170; 3,4-dihydroxy 2-butanone 4-phosphate synthase / GTP cyclohydrolase II: MTP04_32020.
Step 2: 2,5-Diamino-6-(5-phospho-D-ribosylamino)pyrimidin-4(3H)-one => 5-Amino-6-(5'-phosphoribosylamino)uracil. 2,5-Diamino-6-(5-phospho-D-ribosylamino)pyrimidin-4(3H)-one + H2O <=> 5-Amino-6-(5'-phosphoribosylamino)uracil + Ammonia (R03459, EC 3.5.4.26). Catalysed by diaminohydroxyphosphoribosylaminopyrimidine deaminase / 5-amino-6-(5-phosphoribosylamino)uracil reductase: ribD (MTP04_21160).
Step 3: 5-Amino-6-(5'-phosphoribosylamino)uracil => 5-Amino-6-(5'-phospho-D-ribitylamino)uracil. 5-Amino-6-(5'-phospho-D-ribitylamino)uracil + NADP+ <=> 5-Amino-6-(5'-phosphoribosylamino)uracil + NADPH + H+ (R03458, EC 1.1.1.193). Catalysed by diaminohydroxyphosphoribosylaminopyrimidine deaminase / 5-amino-6-(5-phosphoribosylamino)uracil reductase: ribD.
Step 4: 5-Amino-6-(5'-phospho-D-ribitylamino)uracil => 5-Amino-6-(1-D-ribitylamino)uracil. 5-Amino-6-(5'-phospho-D-ribitylamino)uracil + H2O <=> 5-Amino-6-(1-D-ribitylamino)uracil + Orthophosphate (R07280, EC 3.1.3.104). Catalysed by 5-amino-6-(5-phospho-D-ribitylamino)uracil phosphatase: yitU (MTP04_10110).
Step 5: New starting compound: D-Ribulose 5-phosphate => L-3,4-Dihydroxybutan-2-one 4-phosphate. D-Ribulose 5-phosphate <=> L-3,4-Dihydroxybutan-2-one 4-phosphate + Formate (R07281, EC 4.1.99.12). Catalysed by 3,4-dihydroxy 2-butanone 4-phosphate synthase / GTP cyclohydrolase II: MTP04_32020.
Step 6: 5-Amino-6-(1-D-ribitylamino)uracil + L-3,4-Dihydroxybutan-2-one 4-phosphate => 6,7-Dimethyl-8-(D-ribityl)lumazine. 5-Amino-6-(1-D-ribitylamino)uracil + L-3,4-Dihydroxybutan-2-one 4-phosphate <=> 6,7-Dimethyl-8-(D-ribityl)lumazine + 2 H2O + Orthophosphate (R04457, EC 2.5.1.78). Catalysed by 6,7-dimethyl-8-ribityllumazine synthase: ribH (MTP04_32010).
Step 7: 6,7-Dimethyl-8-(D-ribityl)lumazine => Riboflavin. 2 6,7-Dimethyl-8-(D-ribityl)lumazine <=> Riboflavin + 5-Amino-6-(1-D-ribitylamino)uracil (R00066, EC 2.5.1.9). Catalysed by riboflavin synthase: ribE (MTP04_32030).
Step 8: Riboflavin => FMN. ATP + Riboflavin <=> ADP + FMN (R00549, EC 2.7.1.26). Catalysed by riboflavin kinase / FMN adenylyltransferase: MTP04_13170.
Step 9: FMN => FAD. ATP + FMN <=> Diphosphate + FAD (R00161, EC 2.7.7.2). Catalysed by riboflavin kinase / FMN adenylyltransferase: MTP04_13170.

Heme biosynthesis, bacteria, glutamyl-tRNA => coproporphyrin III => heme (module M00926, complete in this genome):
Step 1: L-Glutamyl-tRNA(Glu) => (S)-4-Amino-5-oxopentanoate. L-Glutamyl-tRNA(Glu) + NADPH + H+ <=> (S)-4-Amino-5-oxopentanoate + tRNA(Glu) + NADP+ (R04109, EC 1.2.1.70). Catalysed by glutamyl-tRNA reductase: hemA (MTP04_25800).
Step 2: (S)-4-Amino-5-oxopentanoate => 5-Aminolevulinate. 5-Aminolevulinate <=> (S)-4-Amino-5-oxopentanoate (R02272, EC 5.4.3.8). Catalysed by glutamate-1-semialdehyde 2,1-aminomutase: hemL (MTP04_25750), gsaB (MTP04_31850).
Step 3: 5-Aminolevulinate => Porphobilinogen. 2 5-Aminolevulinate <=> Porphobilinogen + 2 H2O (R00036, EC 4.2.1.24). Catalysed by porphobilinogen synthase: MTP04_25760.
Step 4: Porphobilinogen => Hydroxymethylbilane. 4 Porphobilinogen + H2O <=> Hydroxymethylbilane + 4 Ammonia (R00084, EC 2.5.1.61). Catalysed by hydroxymethylbilane synthase: hemC (MTP04_25780).
Step 5: Hydroxymethylbilane => Uroporphyrinogen III. Hydroxymethylbilane <=> Uroporphyrinogen III + H2O (R03165, EC 4.2.1.75). Catalysed by uroporphyrinogen-III synthase: hemD (MTP04_25770).
Step 6: Uroporphyrinogen III => Coproporphyrinogen III. Uroporphyrinogen III <=> Coproporphyrinogen III + 4 CO2 (R03197, EC 4.1.1.37). Catalysed by uroporphyrinogen decarboxylase: hemE (MTP04_30750).
Step 7: Coproporphyrinogen III => Coproporphyrin III. Coproporphyrinogen III + 3 Oxygen <=> Coproporphyrin III + 3 Hydrogen peroxide (R04178, EC 1.3.3.15). Catalysed by protoporphyrinogen/coproporphyrinogen III oxidase: hemY (MTP04_30730), MTP04_34730.
Step 8: Coproporphyrin III => Fe-coproporphyrin III. Fe-coproporphyrin III + 2 H+ <=> Coproporphyrin III + Fe2+ (R11329, EC 4.99.1.9). Catalysed by protoporphyrin/coproporphyrin ferrochelatase: hemH (MTP04_30740).
Step 9: Fe-coproporphyrin III => Heme. Fe-coproporphyrin III + 2 Hydrogen peroxide <=> Heme + 2 CO2 + 4 H2O (R11522, EC 1.3.98.5). Catalysed by hydrogen peroxide-dependent heme synthase: ywfI (MTP04_06880).

Pyrimidine ribonucleotide biosynthesis, UMP => UDP/UTP,CDP/CTP (module M00052, complete in this genome):
Step 1: UMP <=> UDP. ATP + UMP <=> ADP + UDP (R00158, EC 2.7.4.22). Catalysed by uridylate kinase: pyrH (MTP04_13020).
Step 2: UDP <=> UTP. ATP + UDP <=> ADP + UTP (R00156, EC 2.7.4.6). Catalysed by nucleoside-diphosphate kinase: ndk (MTP04_15190).
Step 3: UTP => CTP. ATP + UTP + Ammonia <=> ADP + Orthophosphate + CTP (R00571, EC 6.3.4.2). Catalysed by CTP synthase: pyrG (MTP04_07250). Alternatively: ATP + UTP + L-Glutamine + H2O <=> ADP + Orthophosphate + CTP + L-Glutamate (R00573, EC 6.3.4.2). Catalysed by CTP synthase: pyrG.
Step 4: CTP <=> CDP. ATP + CDP <=> ADP + CTP (R00570, EC 2.7.4.6). Catalysed by nucleoside-diphosphate kinase: ndk.

Pantothenate biosynthesis, valine/L-aspartate => pantothenate (module M00119, complete in this genome):
Step 1: L-Valine <=> 3-Methyl-2-oxobutanoic acid. L-Valine + 2-Oxoglutarate <=> 3-Methyl-2-oxobutanoic acid + L-Glutamate (R01214, EC 2.6.1.42). Catalysed by branched-chain amino acid aminotransferase: ilvK (MTP04_20890).
Step 2: 3-Methyl-2-oxobutanoic acid => 2-Dehydropantoate. 5,10-Methylenetetrahydrofolate + 3-Methyl-2-oxobutanoic acid + H2O <=> Tetrahydrofolate + 2-Dehydropantoate (R01226, EC 2.1.2.11). Catalysed by 3-methyl-2-oxobutanoate hydroxymethyltransferase: panB (MTP04_15430).
Step 3: 2-Dehydropantoate => (R)-Pantoate. (R)-Pantoate + NADP+ <=> 2-Dehydropantoate + NADPH + H+ (R02472, EC 1.1.1.169). Catalysed by 2-dehydropantoate 2-reductase: MTP04_04710, MTP04_11670.
Step 4: New starting compound: L-Aspartate => beta-Alanine. L-Aspartate <=> beta-Alanine + CO2 (R00489, EC 4.1.1.11). Catalysed by aspartate 1-decarboxylase: panD (MTP04_15450).
Step 5: (R)-Pantoate + beta-Alanine => Pantothenate. ATP + (R)-Pantoate + beta-Alanine <=> AMP + Diphosphate + Pantothenate (R02473, EC 6.3.2.1). Catalysed by pantoate--beta-alanine ligase: panC (MTP04_15440).

Molybdenum cofactor biosynthesis, GTP => molybdenum cofactor (module M00880, complete in this genome):
Step 1: GTP => (8S)-3',8-Cyclo-7,8-dihydroguanosine 5'-triphosphate. GTP + S-Adenosyl-L-methionine + Reduced acceptor <=> (8S)-3',8-Cyclo-7,8-dihydroguanosine 5'-triphosphate + 5'-Deoxyadenosine + L-Methionine + Acceptor (R09394, EC 4.1.99.22). Catalysed by GTP 3',8-cyclase: moaA (MTP04_16660).
Step 2: (8S)-3',8-Cyclo-7,8-dihydroguanosine 5'-triphosphate => Precursor Z. (8S)-3',8-Cyclo-7,8-dihydroguanosine 5'-triphosphate + H2O <=> Precursor Z + Diphosphate (R11372, EC 4.6.1.17). Catalysed by cyclic pyranopterin monophosphate synthase: moaC (MTP04_16740).
Step 3: Precursor Z => Molybdopterin. Precursor Z + 2 Thiocarboxy-[sulfur-carrier protein] <=> Molybdopterin + 2 Sulfur-carrier protein (R09395, EC 2.8.1.12). Catalysed by molybdopterin synthase catalytic subunit: moaE (MTP04_16710).
Step 4: Molybdopterin => Adenylated molybdopterin. ATP + Molybdopterin <=> Diphosphate + Adenylated molybdopterin (R09726, EC 2.7.7.75). Catalysed by molybdopterin adenylyltransferase: moaB (MTP04_16730).
Step 5: Adenylated molybdopterin => Molybdoenzyme molybdenum cofactor. Adenylated molybdopterin + Molybdate <=> Molybdoenzyme molybdenum cofactor + AMP + H2O (R09735, EC 2.10.1.1). Catalysed by molybdopterin molybdotransferase: MTP04_16700.

Adenine ribonucleotide biosynthesis, IMP => ADP,ATP (module M00049, complete in this genome):
Step 1: IMP => N6-(1,2-Dicarboxyethyl)-AMP. GTP + IMP + L-Aspartate <=> GDP + Orthophosphate + N6-(1,2-Dicarboxyethyl)-AMP (R01135, EC 6.3.4.4). Catalysed by adenylosuccinate synthase: purA (MTP04_39160).
Step 2: N6-(1,2-Dicarboxyethyl)-AMP => AMP. N6-(1,2-Dicarboxyethyl)-AMP <=> Fumarate + AMP (R01083, EC 4.3.2.2). Catalysed by adenylosuccinate lyase: MTP04_01470, purB (MTP04_34130).
Step 3: AMP => ADP. ATP + AMP <=> 2 ADP (R00127, EC 2.7.4.3). Catalysed by adenylate kinase: adk (MTP04_37710).
Step 4: ADP => ATP. ATP + NDP <=> ADP + Nucleoside triphosphate (R00331, EC 2.7.4.6). Catalysed by nucleoside-diphosphate kinase: ndk.

Lipoic acid biosynthesis, animals and bacteria, octanoyl-ACP => dihydrolipoyl-H => dihydrolipoyl-E2 (module M00883, complete in this genome):
Step 1: Octanoyl-[acp] => [Glycine cleavage system H]-N6-octanoyl-L-lysine. Octanoyl-[acp] + Glycine cleavage system H <=> [Glycine cleavage system H]-N6-octanoyl-L-lysine + Acyl-carrier protein (R12428, EC 2.3.1.181). Catalysed by lipoyl(octanoyl) transferase: lipM (MTP04_22110).
Step 2: [Glycine cleavage system H]-N6-octanoyl-L-lysine => Dihydrolipoylprotein. [Glycine cleavage system H]-N6-octanoyl-L-lysine + [Fe-S] cluster scaffold protein carrying a [4Fe-4S]2+ cluster + 2 S-Adenosyl-L-methionine + 2 Reduced [2Fe-2S] ferredoxin + 8 H+ <=> Dihydrolipoylprotein + [Fe-S] cluster scaffold protein + 2 Hydrogen sulfide + 4 Fe2+ + 2 L-Methionine + 2 5'-Deoxyadenosine + 2 Oxidized [2Fe-2S] ferredoxin (R12424, EC 2.8.1.8). Catalysed by lipoyl synthase: lipA (MTP04_28680).
Step 3: Dihydrolipoylprotein => Enzyme N6-(dihydrolipoyl)lysine. Dihydrolipoylprotein + Lipoyl-carrier protein E2 <=> Glycine cleavage system H + Enzyme N6-(dihydrolipoyl)lysine (R12432, EC 2.3.1.204). Catalysed by lipoyl-[GcvH]:protein N-lipoyltransferase: lplA (MTP04_06890).

Cobalamin biosynthesis, anaerobic, uroporphyrinogen III => sirohydrochlorin => cobyrinate a,c-diamide (module M00924, partly present):
Step 1: Uroporphyrinogen III => Precorrin 2. 2 S-Adenosyl-L-methionine + Uroporphyrinogen III <=> 2 S-Adenosyl-L-homocysteine + Precorrin 2 (R03194, EC 2.1.1.107). Catalysed by uroporphyrin-III C-methyltransferase: MTP04_20150.
Step 2: Precorrin 2 => Sirohydrochlorin. Precorrin 2 + NAD+ <=> Sirohydrochlorin + NADH + H+ (R03947, EC 1.3.1.76). Catalysed by precorrin-2 dehydrogenase: MTP04_20160.
Step 3: Sirohydrochlorin => Cobalt-sirohydrochlorin. Sirohydrochlorin + Cobalt ion <=> Cobalt-sirohydrochlorin + 2 H+ (R05807, EC 4.99.1.3). Catalysed by sirohydrochlorin cobaltochelatase: MTP04_20080.
Step 4: Cobalt-sirohydrochlorin => Cobalt-factor III. Cobalt-sirohydrochlorin + S-Adenosyl-L-methionine <=> Cobalt-factor III + S-Adenosyl-L-homocysteine (R05808, EC 2.1.1.151). Catalysed by precorrin-2/cobalt-factor-2 C20-methyltransferase: cbiL (MTP04_20190).
Step 5: Cobalt-factor III => Cobalt-precorrin 4. S-Adenosyl-L-methionine + Cobalt-factor III + Reduced acceptor <=> S-Adenosyl-L-homocysteine + Cobalt-precorrin 4 + Acceptor (R11580, EC 2.1.1.272). Catalysed by cobalt-factor III methyltransferase: MTP04_20240.
Step 6: Cobalt-precorrin 4 => Cobalt-precorrin 5A. Cobalt-precorrin 4 + S-Adenosyl-L-methionine <=> Cobalt-precorrin 5A + S-Adenosyl-L-homocysteine (R05810, EC 2.1.1.271). Catalysed by precorrin-4/cobalt-precorrin-4 C11-methyltransferase: cbiF (MTP04_20180).
Step 7: Cobalt-precorrin 5A => Cobalt-precorrin 5B. Cobalt-precorrin 5A + H2O <=> Cobalt-precorrin 5B + Acetaldehyde (R07772, EC 3.7.1.12). Catalysed by cobalt-precorrin 5A hydrolase: cbiG (MTP04_20170).
Step 8: Cobalt-precorrin 5B => Cobalt-precorrin 6. Cobalt-precorrin 5B + S-Adenosyl-L-methionine <=> Cobalt-precorrin 6 + S-Adenosyl-L-homocysteine (R07773, EC 2.1.1.195). Catalysed by cobalt-precorrin-5B (C1)-methyltransferase: cbiD (MTP04_20210).
Step 9: Cobalt-precorrin 6 => Cobalt-dihydro-precorrin 6. Cobalt-precorrin 6 + NADH + H+ <=> Cobalt-dihydro-precorrin 6 + NAD+ (R05812, EC 1.3.1.106). Catalysed by precorrin-6A/cobalt-precorrin-6A reductase: MTP04_20230.
Step 10: Cobalt-dihydro-precorrin 6 => Cobalt-precorrin 7. Cobalt-dihydro-precorrin 6 + S-Adenosyl-L-methionine <=> Cobalt-precorrin 7 + S-Adenosyl-L-homocysteine + CO2 (R07774, EC 2.1.1.196). Catalysed by precorrin-6B C5,15-methyltransferase / cobalt-precorrin-6B C5,C15-methyltransferase: cbiE (MTP04_20200).
Step 11: Cobalt-precorrin 7 => Cobalt-precorrin 8. Cobalt-precorrin 7 + S-Adenosyl-L-methionine <=> Cobalt-precorrin 8 + S-Adenosyl-L-homocysteine (R07775, EC 2.1.1.289). Catalysed by precorrin-6B C5,15-methyltransferase / cobalt-precorrin-6B C5,C15-methyltransferase: cbiE.
Step 12: Cobalt-precorrin 8 <=> Cobyrinate (R05814, EC 5.4.99.60). Catalysed by precorrin-8X/cobalt-precorrin-8 methylmutase: cbiC (MTP04_20220).
Step 13: Cobyrinate => Cob(II)yrinate a,c diamide. Cobyrinate + 2 L-Glutamine + 2 ATP + 2 H2O <=> Cob(II)yrinate a,c diamide + 2 L-Glutamate + 2 ADP + 2 Orthophosphate (R05815, EC 6.3.5.11). Catalysed by cobyrinic acid a,c-diamide synthase: cbiA (MTP04_05490).

Heme biosynthesis, plants and bacteria, glutamate => heme (module M00121, partly present):
Step 1: L-Glutamate => L-Glutamyl-tRNA(Glu). tRNA(Glu) + L-Glutamate + ATP <=> L-Glutamyl-tRNA(Glu) + Diphosphate + AMP (R05578, EC 6.1.1.24). Catalysed by nondiscriminating glutamyl-tRNA synthetase: gltX (MTP04_38180).
Step 2: L-Glutamyl-tRNA(Glu) => (S)-4-Amino-5-oxopentanoate. Reaction R04109 (hemA), as in step 1 of module M00926.
Step 3: (S)-4-Amino-5-oxopentanoate => 5-Aminolevulinate. Reaction R02272 (hemL, gsaB), as in step 2 of module M00926.
Step 4: 5-Aminolevulinate => Porphobilinogen. Reaction R00036 (MTP04_25760), as in step 3 of module M00926.
Step 5: Porphobilinogen => Hydroxymethylbilane. Reaction R00084 (hemC), as in step 4 of module M00926.
Step 6: Hydroxymethylbilane => Uroporphyrinogen III. Reaction R03165 (hemD), as in step 5 of module M00926.
Step 7: Uroporphyrinogen III => Coproporphyrinogen III. Reaction R03197 (hemE), as in step 6 of module M00926.
Step 8: Coproporphyrinogen III => Protoporphyrinogen IX. Coproporphyrinogen III + 2 S-Adenosyl-L-methionine <=> Protoporphyrinogen IX + 2 CO2 + 2 L-Methionine + 2 5'-Deoxyadenosine (R06895, EC 1.3.98.3). Catalysed by oxygen-independent coproporphyrinogen III oxidase: hemN (MTP04_24120), hemZ (MTP04_31050).
Step 9: Protoporphyrinogen IX => Protoporphyrin. Protoporphyrinogen IX + 3 Oxygen <=> Protoporphyrin + 3 Hydrogen peroxide (R03222, EC 1.3.3.4). Catalysed by protoporphyrinogen/coproporphyrinogen III oxidase: hemY, MTP04_34730.
Step 10: Protoporphyrin => Heme. Protoporphyrin + Fe2+ <=> Heme + 2 H+ (R00310, EC 4.98.1.1). Catalysed by protoporphyrin/coproporphyrin ferrochelatase: hemH.

Menaquinone biosynthesis, chorismate (+ polyprenyl-PP) => menaquinol (module M00116, partly present):
Step 1: Chorismate <=> Isochorismate (R01717, EC 5.4.4.2). Catalysed by menaquinone-specific isochorismate synthase: menF (MTP04_28230).
Step 2: Isochorismate => 2-Succinyl-5-enolpyruvyl-6-hydroxy-3-cyclohexene-1-carboxylate. Isochorismate + 2-Oxoglutarate <=> 2-Succinyl-5-enolpyruvyl-6-hydroxy-3-cyclohexene-1-carboxylate + CO2 (R08165, EC 2.2.1.9). Catalysed by 2-succinyl-5-enolpyruvyl-6-hydroxy-3-cyclohexene-1-carboxylate synthase: menD (MTP04_28220).
Step 3: 2-Succinyl-5-enolpyruvyl-6-hydroxy-3-cyclohexene-1-carboxylate => (1R,6R)-6-Hydroxy-2-succinylcyclohexa-2,4-diene-1-carboxylate. 2-Succinyl-5-enolpyruvyl-6-hydroxy-3-cyclohexene-1-carboxylate <=> (1R,6R)-6-Hydroxy-2-succinylcyclohexa-2,4-diene-1-carboxylate + Pyruvate (R08166, EC 4.2.99.20). Catalysed by 2-succinyl-6-hydroxy-2,4-cyclohexadiene-1-carboxylate synthase: menH (MTP04_28210).
Step 4: (1R,6R)-6-Hydroxy-2-succinylcyclohexa-2,4-diene-1-carboxylate => 2-Succinylbenzoate. 2-Succinylbenzoate + H2O <=> (1R,6R)-6-Hydroxy-2-succinylcyclohexa-2,4-diene-1-carboxylate (R04031, EC 4.2.1.113). Catalysed by o-succinylbenzoate synthase: menC_1 (MTP04_01410), menC_2 (MTP04_29360).
Step 5: 2-Succinylbenzoate => 2-Succinylbenzoyl-CoA. ATP + 2-Succinylbenzoate + CoA <=> AMP + Diphosphate + 2-Succinylbenzoyl-CoA (R04030, EC 6.2.1.26). Catalysed by o-succinylbenzoate---CoA ligase: menE (MTP04_28180).
Step 6: 2-Succinylbenzoyl-CoA => 1,4-Dihydroxy-2-naphthoyl-CoA. 2-Succinylbenzoyl-CoA <=> 1,4-Dihydroxy-2-naphthoyl-CoA + H2O (R07263, EC 4.1.3.36). Catalysed by naphthoate synthase: menB (MTP04_28200).
Step 7: 1,4-Dihydroxy-2-naphthoyl-CoA => 1,4-Dihydroxy-2-naphthoate. Reaction R07262. No gene is listed for this step.
Step 8: 1,4-Dihydroxy-2-naphthoate + all-trans-Polyprenyl diphosphate => Demethylmenaquinol. all-trans-Polyprenyl diphosphate + 1,4-Dihydroxy-2-naphthoate <=> Demethylmenaquinol + Diphosphate + CO2 (R10757, EC 2.5.1.74). Catalysed by 1,4-dihydroxy-2-naphthoate polyprenyltransferase: menA (MTP04_03190).
Step 9: Demethylmenaquinol => Menaquinol. Demethylmenaquinol + S-Adenosyl-L-methionine <=> Menaquinol + S-Adenosyl-L-homocysteine (R09736, EC 2.1.1.163). Catalysed by demethylmenaquinone methyltransferase / 2-methoxy-6-polyprenyl-1,4-benzoquinol methylase: menG (MTP04_15170).

Cobalamin biosynthesis, cobyrinate a,c-diamide => cobalamin (module M00122, partly present):
Step 1: Cob(II)yrinate a,c diamide => Adenosyl cobyrinate a,c diamide. 2 ATP + 2 Cob(II)yrinate a,c diamide + [Reduced NADPH---hemoprotein reductase] <=> 2 Triphosphate + 2 Adenosyl cobyrinate a,c diamide + [Oxidized NADPH---hemoprotein reductase] (R12184, EC 2.5.1.17). Catalysed by cob(I)alamin adenosyltransferase: MTP04_07110; cob(I)alamin adenosyltransferase: MTP04_05500.
Step 2: Adenosyl cobyrinate a,c diamide => Adenosyl cobyrinate hexaamide. Adenosyl cobyrinate a,c diamide + 4 L-Glutamine + 4 ATP + 4 H2O <=> Adenosyl cobyrinate hexaamide + 4 L-Glutamate + 4 Orthophosphate + 4 ADP (R05225, EC 6.3.5.10). Catalysed by adenosylcobyric acid synthase: cobQ (MTP04_05510).
Step 3: Adenosyl cobyrinate hexaamide => Adenosyl cobinamide. ATP + Adenosyl cobyrinate hexaamide + (R)-1-Aminopropan-2-ol <=> ADP + Orthophosphate + Adenosyl cobinamide (R07302, EC 6.3.1.10). Catalysed by adenosylcobinamide-phosphate synthase: cbiB (MTP04_13960).
Step 4: Adenosyl cobinamide => Adenosyl cobinamide phosphate. Adenosyl cobinamide + ATP <=> Adenosyl cobinamide phosphate + ADP (R05221, EC 2.7.1.156). Catalysed by adenosylcobinamide kinase / adenosylcobinamide-phosphate guanylyltransferase: cobU (MTP04_23520). Alternatively: Adenosyl cobinamide + GTP <=> Adenosyl cobinamide phosphate + GDP (R06558, EC 2.7.1.156). Catalysed by adenosylcobinamide kinase / adenosylcobinamide-phosphate guanylyltransferase: cobU.
* Alternative to steps 3-4: Adenosyl cobyrinate hexaamide => Adenosyl cobinamide phosphate. Adenosyl cobyrinate hexaamide + D-1-Aminopropan-2-ol O-phosphate + ATP <=> Adenosyl cobinamide phosphate + ADP + Orthophosphate (R06529, EC 6.3.1.10). Catalysed by adenosylcobinamide-phosphate synthase: cbiB.
Step 5: Adenosyl cobinamide phosphate => Adenosine-GDP-cobinamide. Adenosyl cobinamide phosphate + GTP <=> Adenosine-GDP-cobinamide + Diphosphate (R05222, EC 2.7.7.62). Catalysed by adenosylcobinamide kinase / adenosylcobinamide-phosphate guanylyltransferase: cobU.
Step 6: New starting compound: Dimethylbenzimidazole => N1-(5-Phospho-alpha-D-ribosyl)-5,6-dimethylbenzimidazole. Reaction R04148. No gene is listed for this step.
Step 7: N1-(5-Phospho-alpha-D-ribosyl)-5,6-dimethylbenzimidazole => alpha-Ribazole. Reaction R04594. No gene is listed for this step.
